Path2Models BMID000000140287: Tyrosine metabolism
Organism: Saccharomonospora viridis (strain ATCC 15386 / DSM 43017 / JCM 3036 / NBRC 12207 / P101)
18 reactions and 34 genes.
The model assigns no subsystems; reactions are grouped by the KEGG pathway of their KEGG reaction, so a group may be only a fragment of its pathway. Arrows are two-way because the pipeline did not curate directions.

- 2 H(+) + succinate(2-) + NADPH <=> 4-oxobutanoate + H2O + NADP(+) in the intracellular. Succinate-semialdehyde:NADP+ oxidoreductase (EC 1.2.1.16, 1.2.1.79), encoded by Svir_24720 or Svir_30180 or Svir_36980 or MetaCyc_GHAV_3005_MONOMER or MetaCyc_GHAV_3682_MONOMER or MetaCyc_GHAV_2459_MONOMER.
- 2 H(+) + NADH(2-) + succinate(2-) <=> 4-oxobutanoate + H2O + NAD(+) in the intracellular. Succinate-semialdehyde:NAD+ oxidoreductase (EC 1.2.1.16, 1.2.1.24), encoded by Svir_24720 or Svir_30180 or Svir_36980.
- 3,4-dihydroxyphenylethyleneglycol + NAD(+) <=> H(+) + NADH(2-) + 3,4-dihydroxymandelaldehyde in the intracellular. 3,4-dihydroxyphenylethyleneglycol:NAD+ oxidoreductase (EC 1.1.1.1), encoded by Svir_17940.
- H(+) + H(+) + NADH(2-) + 3,4-dihydroxymandelate <=> 3,4-dihydroxymandelaldehyde + H2O + NAD(+) in the intracellular. 3,4-Dihydroxymandelaldehyde:NAD+ oxidoreductase (EC 1.2.1.3, 1.2.1.5), encoded by MetaCyc_GHAV_549_MONOMER or MetaCyc_GHAV_1683_MONOMER or MetaCyc_GHAV_1773_MONOMER or MetaCyc_GHAV_2602_MONOMER or MetaCyc_GHAV_3786_MONOMER or MetaCyc_GHAV_3829_MONOMER.
- H(+) + NADH(2-) + (4-hydroxyphenyl)acetaldehyde <=> 2-(4-hydroxyphenyl)ethanol + NAD(+) in the intracellular. 4-Hydroxyphenylethanol:NAD+ oxidoreductase (EC 1.1.1.1, 1.1.1.90), encoded by Svir_28790.
- 2 H(+) + NADH(2-) + (3,4-dihydroxyphenyl)acetate <=> 3,4-dihydroxyphenylacetaldehyde + H2O + NAD(+) in the intracellular. 3,4-Dihydroxyphenylacetaldehyde:NAD+ oxidoreductase (EC 1.2.1.29, 1.2.1.3, 1.2.1.5), encoded by MetaCyc_GHAV_549_MONOMER or MetaCyc_GHAV_1683_MONOMER or MetaCyc_GHAV_1773_MONOMER or MetaCyc_GHAV_2602_MONOMER or MetaCyc_GHAV_3786_MONOMER or MetaCyc_GHAV_3829_MONOMER.
- 2 H(+) + NADH(2-) + vanillylmandelate <=> 3-methoxy-4-hydroxyphenylglycolaldehyde + H2O + NAD(+) in the intracellular. 3-Methoxy-4-hydroxyphenylglycolaldehyde:NAD+ oxidoreductase (EC 1.2.1.3, 1.2.1.5), encoded by MetaCyc_GHAV_549_MONOMER or MetaCyc_GHAV_1683_MONOMER or MetaCyc_GHAV_1773_MONOMER or MetaCyc_GHAV_2602_MONOMER or MetaCyc_GHAV_3786_MONOMER or MetaCyc_GHAV_3829_MONOMER.
- 3-maleylpyruvate <=> 3-fumarylpyruvate in the intracellular. 3-Maleylpyruvate cis-trans-isomerase (EC 5.2.1.2, 5.2.1.4), encoded by Svir_20680.
- H2O + 3-fumarylpyruvate <=> H(+) + pyruvate + fumarate(2-) in the intracellular. 3-fumarylpyruvate fumarylhydrolase (EC 3.7.1.-, 3.7.1.20, 3.7.1.5), encoded by Svir_20690.
- H2O + 4-fumarylacetoacetate(2-) <=> H(+) + acetoacetate + fumarate(2-) in the intracellular. 4-fumarylacetoacetate fumarylhydrolase (EC 3.7.1.2), encoded by Svir_07020 or MetaCyc_GHAV_1879_MONOMER or MetaCyc_GHAV_702_MONOMER.
- pyruvate + L-tyrosine zwitterion <=> 3-(4-hydroxyphenyl)pyruvate + L-alanine zwitterion in the intracellular. L-tyrosine:pyruvate aminotransferase (EC 2.6.1.58), encoded by Svir_01830 or Svir_10880 or Svir_23570.
- CO(2) + homogentisate <=> 3-(4-hydroxyphenyl)pyruvate + dioxygen in the intracellular. 4-Hydroxyphenylpyruvate:oxygen oxidoreductase (hydroxylating,decarboxylating) (EC 1.13.11.27), encoded by Svir_31830 or MetaCyc_GHAV_3170_MONOMER.
- 2-oxoglutarate + L-tyrosine zwitterion <=> 3-(4-hydroxyphenyl)pyruvate + L-glutamate in the intracellular. L-tyrosine:2-oxoglutarate aminotransferase (EC 2.6.1.1, 2.6.1.5, 2.6.1.57, 2.6.1.9), encoded by Svir_23570 or Svir_01830 or Svir_10880.
- H(+) + H2O + dioxygen + L-tyrosine zwitterion <=> H(+) + NH4(+) + 3-(4-hydroxyphenyl)pyruvate + hydrogen peroxide in the intracellular. L-Tyrosine:oxygen oxidoreductase (deaminating) (EC 1.4.3.2), encoded by Svir_01830 or Svir_10880 or Svir_23570.
- H(+) + 3-maleylpyruvate <=> dioxygen + 2,5-dihydroxybenzoate in the intracellular. Gentisate:oxygen 1,2-oxidoreductase (decyclizing) (EC 1.13.11.4), encoded by Svir_20700 or MetaCyc_GHAV_2057_MONOMER.
- H(+) + 4-maleylacetoacetate <=> homogentisate + dioxygen in the intracellular. Homogentisate:oxygen 1,2-oxidoreductase (decyclizing) (EC 1.13.11.5), encoded by Svir_07000 or Svir_18910 or MetaCyc_GHAV_700_MONOMER or MetaCyc_GHAV_1881_MONOMER.
- H(+) + S-adenosyl-L-homocysteine + Hordenine <=> S-adenosyl-L-methionine + N-methyltyraminium in the intracellular. R03943 (EC 2.1.1.-), encoded by Svir_24220 or Svir_33920.
- 2-oxohept-3-enedioate + H2O <=> 4-hydroxy-2-ketopimelate in the intracellular. R04895 (EC 4.2.1.-), encoded by MetaCyc_GHAV_898_MONOMER or MetaCyc_GHAV_2056_MONOMER.

Genes: Svir_31830, MetaCyc_GHAV_3170_MONOMER, Svir_24720, Svir_30180, Svir_36980, MetaCyc_GHAV_3005_MONOMER, MetaCyc_GHAV_3682_MONOMER, MetaCyc_GHAV_2459_MONOMER, Svir_17940, Svir_20690, Svir_20680, Svir_20700, MetaCyc_GHAV_2057_MONOMER, Svir_07000, Svir_18910, MetaCyc_GHAV_700_MONOMER, MetaCyc_GHAV_1881_MONOMER, Svir_23570, Svir_01830, Svir_10880, Svir_28790, Svir_24220, Svir_33920, Svir_07020, MetaCyc_GHAV_1879_MONOMER, MetaCyc_GHAV_702_MONOMER, MetaCyc_GHAV_898_MONOMER, MetaCyc_GHAV_2056_MONOMER, MetaCyc_GHAV_549_MONOMER, MetaCyc_GHAV_1683_MONOMER, MetaCyc_GHAV_1773_MONOMER, MetaCyc_GHAV_2602_MONOMER, MetaCyc_GHAV_3786_MONOMER, MetaCyc_GHAV_3829_MONOMER